Glycine, serine and threonine metabolism in an organism or community that the file does not name
Subsystem of SRR9206026.asm1 (Gibbons-Lab/2021_microbiome_course_data), a genome-scale metabolic model of an organism or community that the file does not name. It holds 7 reactions and 9 genes.
The model file names no subsystems; reactions are grouped by the subsystem or pathway that their identifiers have in BiGG, VMH, KEGG or MetaCyc, so a group may be only a fragment of its pathway.

- Choline + NADP+ → Betaine aldehyde + H+ + NADPH in the cytosol. CHOLD3, encoded by k141_126_31.
- Betaine aldehyde + FAD + H2O → FADH2 + Glycine betaine + H+ in the cytosol. BEF, no gene assigned.
- Glycine + H+ + Lipoylprotein S2X → S Aminomethyldihydrolipoylprotein CH6NS2X + CO2 in the cytosol. Glycine-cleavage complex (EC 1.4.4.2), encoded by k141_89_243 or (k141_24_132 and k141_89_243) or (k141_17_86 and k141_71_104 and k141_89_243).
- 2-Oxobutanoate + CoA + NAD+ → CO2 + NADH + Propanoyl-CoA in the cytosol. 2-Oxobutanoate dehydrogenase, cytosolic, encoded by (k141_102_138 and k141_17_86) or (k141_102_138 and k141_94_202).
- L-Serine → 2-aminoprop-2-enoate + H2O + H+ in the cytosol. SERDA, encoded by k141_109_8.
- 2-aminoprop-2-enoate + H2O + H+ → Ammonium + Pyruvate in the cytosol. APDH, no gene assigned.
- L-Serine ⇌ D-Serine in the cytosol. Serine racemase (EC 5.1.1.10, 5.1.1.18), encoded by k141_97_130.

Genes: k141_126_31, k141_89_243, k141_24_132, k141_17_86, k141_71_104, k141_102_138, k141_94_202, k141_109_8, k141_97_130